A KEGG organism pathway
Organism: Bacillus cereus AH187 (Prokaryotes > Bacteria > Bacilli > Bacillus)
Derived from the reference map by orthology, which does not show that the pathway is active here.
Only part of this genome's gene assignments is listed here.

Reaction sequence 1
Step 1: Phosphatidate => CDP-diacylglycerol. CTP + Phosphatidate <=> Diphosphate + CDP-diacylglycerol (R01799, EC 2.7.7.41). Catalysed by phosphatidate cytidylyltransferase: cdsA (BCAH187_A3869).
Step 2: CDP-diacylglycerol => Phosphatidylserine. CDP-diacylglycerol + L-Serine <=> CMP + Phosphatidylserine (R01800, EC 2.7.8.8). Catalysed by CDP-diacylglycerol---serine O-phosphatidyltransferase: pssA (BCAH187_A1129), BCAH187_A1575.
Step 3: Phosphatidylserine => Phosphatidylethanolamine. Phosphatidylserine <=> Phosphatidylethanolamine + CO2 (R02055, EC 4.1.1.65). Catalysed by phosphatidylserine decarboxylase: psd (BCAH187_A4471).

Further reactions
1,2-Diacyl-sn-glycerol => Phosphatidate. ATP + 1,2-Diacyl-sn-glycerol <=> ADP + Phosphatidate (R02240, EC 2.7.1.107). Catalysed by diacylglycerol kinase (ATP): BCAH187_A0396.
Phosphatidylcholine => Choline phosphate + 1,2-Diacyl-sn-glycerol. Phosphatidylcholine + H2O <=> 1,2-Diacyl-sn-glycerol + Choline phosphate (R01312, EC 3.1.4.3). Catalysed by phospholipase C: plC (BCAH187_A0804).
sn-Glycero-3-phosphocholine => sn-Glycerol 3-phosphate + Choline. sn-Glycero-3-phosphocholine + H2O <=> Choline + sn-Glycerol 3-phosphate (R01030, EC 3.1.4.46). Catalysed by glycerophosphoryl diester phosphodiesterase: BCAH187_A0718, BCAH187_A2733, BCAH187_A3525, BCAH187_A4299, BCAH187_A5552.
sn-Glycerol 3-phosphate <=> Glycerone phosphate. sn-Glycerol 3-phosphate + NAD+ <=> Glycerone phosphate + NADH + H+ (R00842, EC 1.1.1.94). Catalysed by glycerol-3-phosphate dehydrogenase (NAD(P)+): gpsA (BCAH187_A1668).
1-Acyl-sn-glycerol 3-phosphate => Phosphatidate. Phosphatidate + CoA <=> 1-Acyl-sn-glycerol 3-phosphate + Acyl-CoA (R02241, EC 2.3.1.51). Catalysed by 1-acyl-sn-glycerol-3-phosphate acyltransferase: BCAH187_A0250, BCAH187_A2352.
sn-Glycerol 3-phosphate <=> Glycerone phosphate. sn-Glycerol 3-phosphate + NADP+ <=> Glycerone phosphate + NADPH + H+ (R00844, EC 1.1.1.94). Catalysed by glycerol-3-phosphate dehydrogenase (NAD(P)+): gpsA.
sn-Glycerol 3-phosphate <=> Glycerone phosphate. sn-Glycerol 3-phosphate + FAD <=> Glycerone phosphate + FADH2 (R00848, EC 1.1.5.3). Catalysed by glycerol-3-phosphate dehydrogenase: glpD (BCAH187_A1196).
sn-Glycerol 3-phosphate => 1-Acyl-sn-glycerol 3-phosphate. Acyl phosphate + sn-Glycerol 3-phosphate <=> 1-Acyl-sn-glycerol 3-phosphate + Orthophosphate (R12241, EC 2.3.1.275). Catalysed by acyl phosphate:glycerol-3-phosphate acyltransferase: plsY (BCAH187_A3630).
Phosphatidylethanolamine => Ethanolamine phosphate + 1,2-Diacyl-sn-glycerol. Phosphatidylethanolamine + H2O <=> 1,2-Diacyl-sn-glycerol + Ethanolamine phosphate (R02052, EC 3.1.4.3). Catalysed by phospholipase C: plC.
sn-Glycero-3-phosphoethanolamine => Ethanolamine + sn-Glycerol 3-phosphate. sn-Glycero-3-phosphoethanolamine + H2O <=> Ethanolamine + sn-Glycerol 3-phosphate (R01470, EC 3.1.4.46). Catalysed by glycerophosphoryl diester phosphodiesterase: BCAH187_A0718, BCAH187_A2733, BCAH187_A3525, BCAH187_A4299, BCAH187_A5552.
CDP-diacylglycerol => Phosphatidylglycerophosphate. CDP-diacylglycerol + sn-Glycerol 3-phosphate <=> CMP + Phosphatidylglycerophosphate (R01801, EC 2.7.8.5). Catalysed by CDP-diacylglycerol---glycerol-3-phosphate 3-phosphatidyltransferase: pgsA (BCAH187_A3829).
Phosphatidylglycerol => 1,2-Diacyl-sn-glycerol + 1,2-Diacyl-sn-glycerol. Phosphatidylglycerol + H2O <=> 1,2-Diacyl-sn-glycerol + sn-Glycerol 3-phosphate (R02027, EC 3.1.4.3). Catalysed by phospholipase C: plC.
Phosphatidylglycerol => Cardiolipin. 2 Phosphatidylglycerol <=> Cardiolipin + Glycerol (R07390, EC 2.7.8.-). Catalysed by cardiolipin synthase A/B: cls1 (BCAH187_A0754).

Other genes on the map
BCAH187_A4895: conserved hypothetical protein [K01048; EC 3.1.1.5]

This pathway is Glycerophospholipid metabolism - Bacillus cereus AH187.
KEGG pathway bcr00564
Class: Metabolism > Lipid metabolism

Modules complete in this genome
Phosphatidylethanolamine (PE) biosynthesis, PA => PS => PE (M00093)
